Lactobacillus crispatus strain UMNLC16 (Tjmoutinho/Lactobacillus): Retinol metabolism
Organism: Lactobacillus crispatus
4 reactions and 2 genes.
The model file names no subsystems; reactions are grouped by the subsystem or pathway that their identifiers have in BiGG, VMH, KEGG or MetaCyc, so a group may be only a fragment of its pathway.

1. Palmitoyl-CoA:retinol O-acyltransferase, EC 2.3.1.76
   Palmitoyl-CoA + Retinol <-> CoA + Retinol palmitate  (cytosol)
   Genes: 47770__SBML_DOTQSBML_DOT__peg_._1247

2. Acyl-CoA:retinol O-acyltransferase, EC 2.3.1.76
   Retinol + Acyl-CoA <-> CoA + H+ + Retinyl ester  (cytosol)
   Genes: 47770__SBML_DOTQSBML_DOT__peg_._1247

3. Retinol:NAD+ oxidoreductase, EC 1.1.1.1, 1.1.1.105
   NAD + Retinol <-> NADH + H+ + Retinal  (cytosol)
   Genes: 47770__SBML_DOTQSBML_DOT__peg_._1265

4. Palmitoyl-CoA:retinol O-acyltransferase, EC 2.3.1.76
   Palmitoyl-CoA + 11-cis-Retinol <-> CoA + 11-cis-Retinyl palmitate  (cytosol)
   Genes: 47770__SBML_DOTQSBML_DOT__peg_._1247